Burkholderia.gladioli_12_model (LanCong07/maize): Transport, solvent extrusion
Organism: Burkholderia gladioli
13 reactions and 2 genes.
The model file names no subsystems; reactions are grouped by the subsystem or pathway that their identifiers have in BiGG, VMH, KEGG or MetaCyc, so a group may be only a fragment of its pathway.

- Ampicillin [periplasm] + H+ [periplasm] → Ampicillin [extracellular space] + H+ [cytosol]. Ampicilin  transport out via proton antiport TtgABC system  periplasmexternal, encoded by bin2_SPAdes_re_assembly_contigs_fa_3.
- Chloramphenicol [cytosol] + H+ [periplasm] → Chloramphenicol [extracellular space] + H+ [cytosol]. Chloramphenicol extrusion, encoded by bin2_SPAdes_re_assembly_contigs_fa_3.
- Formaldehyde [cytosol] + H+ [periplasm] → Formaldehyde [extracellular space] + H+ [cytosol]. Formaldehyde extrusion pump, encoded by bin2_SPAdes_re_assembly_contigs_fa_40.
- H+ [periplasm] + Indole 3 acetate [cytosol] → H+ [cytosol] + Indole 3 acetate [periplasm]. Indole 3 acetic acid export  periplasm, no gene assigned.
- H+ [periplasm] + Indole [cytosol] → H+ [cytosol] + Indole [extracellular space]. Indole transport out via proton antiport  cytosolexternal, encoded by bin2_SPAdes_re_assembly_contigs_fa_3.
- H+ [periplasm] + Indole [periplasm] → H+ [cytosol] + Indole [extracellular space]. Indole transport out via proton antiport  periplasmexternal, encoded by bin2_SPAdes_re_assembly_contigs_fa_3.
- H+ [periplasm] + M-Xylene [cytosol] → H+ [cytosol] + M-Xylene [extracellular space]. M xylene  transport out via proton antiport  cytosolexternal, encoded by bin2_SPAdes_re_assembly_contigs_fa_3.
- H+ [periplasm] + M-Xylene [periplasm] → H+ [cytosol] + M-Xylene [extracellular space]. M xylene transport out via proton antiport  periplasmexternal, encoded by bin2_SPAdes_re_assembly_contigs_fa_3.
- H+ [periplasm] + P-methyltoluene [cytosol] → H+ [cytosol] + P-methyltoluene [extracellular space]. P xylene  transport out via proton antiport  cytosolexternal, encoded by bin2_SPAdes_re_assembly_contigs_fa_3.
- H+ [periplasm] + P-methyltoluene [periplasm] → H+ [cytosol] + P-methyltoluene [extracellular space]. P xylene transport out via proton antiport  periplasmexternal, encoded by bin2_SPAdes_re_assembly_contigs_fa_3.
- H+ [periplasm] + Toluene [cytosol] → H+ [cytosol] + Toluene [extracellular space]. Toluene  transport out via proton antiport  cytosolexternal, encoded by bin2_SPAdes_re_assembly_contigs_fa_3.
- H+ [periplasm] + Toluene [periplasm] → H+ [cytosol] + Toluene [extracellular space]. Toluene transport out via proton antiport  periplasmexternal, encoded by bin2_SPAdes_re_assembly_contigs_fa_3.
- H+ [periplasm] + Tetracycline [cytosol] → H+ [cytosol] + Tetracycline [extracellular space]. Tetracycline transport via TtgABC  system, encoded by bin2_SPAdes_re_assembly_contigs_fa_3.

Genes: bin2_SPAdes_re_assembly_contigs_fa_3, bin2_SPAdes_re_assembly_contigs_fa_40